# Ubiquinone and other terpenoid-quinone biosynthesis - Acinetobacter sp. P1332
KEGG pathway acpz00130
Organism: Acinetobacter sp. P1332 (Prokaryotes > Bacteria > other Gammaproteobacteria > Acinetobacter)
Genes are placed on KEGG's reference pathway by orthology. The organism may not use every step.
Only part of this genome's gene assignments is listed here.
Class: Metabolism > Metabolism of cofactors and vitamins

Reactions
- 4-Hydroxybenzoate + all-trans-Polyprenyl diphosphate => 4-Hydroxy-3-polyprenylbenzoate. all-trans-Polyprenyl diphosphate + 4-Hydroxybenzoate <=> 4-Hydroxy-3-polyprenylbenzoate + Diphosphate (R05000, EC 2.5.1.39). Catalysed by 4-hydroxybenzoate polyprenyltransferase: ubiA (ACFN7Z_04605).
- 2-Polyprenyl-6-hydroxyphenol => 2-Polyprenyl-6-methoxyphenol. 2-Polyprenyl-6-hydroxyphenol + S-Adenosyl-L-methionine <=> 2-Polyprenyl-6-methoxyphenol + S-Adenosyl-L-homocysteine (R08769, EC 2.1.1.222). Catalysed by 2-polyprenyl-6-hydroxyphenyl methylase / 3-demethylubiquinone-9 3-methyltransferase: ubiG (ACFN7Z_17280).
- 2-Polyprenyl-6-methoxyphenol => 2-Methoxy-6-all-trans-polyprenyl-1,4-benzoquinol. 2-Polyprenyl-6-methoxyphenol + Oxygen <=> 2-Methoxy-6-all-trans-polyprenyl-1,4-benzoquinol + H2O (R12658, EC 1.14.13.-). Catalysed by 2-octaprenyl-6-methoxyphenol hydroxylase: ubiH (ACFN7Z_11330).
- 3-Demethylubiquinol => Ubiquinol. S-Adenosyl-L-methionine + 3-Demethylubiquinol <=> S-Adenosyl-L-homocysteine + Ubiquinol (R12657, EC 2.1.1.64). Catalysed by 2-polyprenyl-6-hydroxyphenyl methylase / 3-demethylubiquinone-9 3-methyltransferase: ubiG.
- 2-Polyprenyl-6-methoxyphenol + Oxygen <=> 2-Polyprenyl-6-methoxy-1,4-benzoquinone + H2O (R08773, EC 1.14.13.-). Catalysed by 2-octaprenyl-6-methoxyphenol hydroxylase: ubiH.
